A KEGG organism pathway
Organism: Staphylococcus aureus subsp. aureus TW20 (MRSA) (Prokaryotes > Bacteria > Bacilli > Staphylococcus)
The steps and any description are KEGG's general ones. This genome's genes are matched to them by orthology.

## Reaction sequence 1
Step 1: Dimethylallyl diphosphate + Isopentenyl diphosphate => Geranyl diphosphate. Dimethylallyl diphosphate + Isopentenyl diphosphate <=> Diphosphate + Geranyl diphosphate (R01658, EC 2.5.1.1). Catalysed by geranylgeranyl diphosphate synthase, type II: SATW20_15180.
Step 2: Geranyl diphosphate + Isopentenyl diphosphate => trans,trans-Farnesyl diphosphate. Geranyl diphosphate + Isopentenyl diphosphate <=> Diphosphate + trans,trans-Farnesyl diphosphate (R02003, EC 2.5.1.10). Catalysed by geranylgeranyl diphosphate synthase, type II: SATW20_15180.
Step 3: trans,trans-Farnesyl diphosphate + Isopentenyl diphosphate => Geranylgeranyl diphosphate. trans,trans-Farnesyl diphosphate + Isopentenyl diphosphate <=> Diphosphate + Geranylgeranyl diphosphate (R02061, EC 2.5.1.29). Catalysed by geranylgeranyl diphosphate synthase, type II: SATW20_15180.

## Reaction sequence 2 (genes listed for only part of it)
Step 1: Acetyl-CoA <=> Acetoacetyl-CoA. 2 Acetyl-CoA <=> CoA + Acetoacetyl-CoA (R00238, EC 2.3.1.9). Catalysed by acetyl-CoA C-acetyltransferase: thl (SATW20_04220), SATW20_06450.
Step 2: Acetoacetyl-CoA + Acetyl-CoA => (S)-3-Hydroxy-3-methylglutaryl-CoA. (S)-3-Hydroxy-3-methylglutaryl-CoA + CoA <=> Acetyl-CoA + H2O + Acetoacetyl-CoA (R01978, EC 2.3.3.10). Catalysed by hydroxymethylglutaryl-CoA synthase: mvaS (SATW20_26680).
Step 3: (S)-3-Hydroxy-3-methylglutaryl-CoA => (R)-Mevalonate. Reaction R02082. No gene is listed for this step.
Step 4: (R)-Mevalonate => (R)-5-Phosphomevalonate. ATP + (R)-Mevalonate <=> ADP + (R)-5-Phosphomevalonate (R02245, EC 2.7.1.36). Catalysed by mevalonate kinase: mvaK1 (SATW20_06590).
Step 5: (R)-5-Phosphomevalonate => (R)-5-Diphosphomevalonate. ATP + (R)-5-Phosphomevalonate <=> ADP + (R)-5-Diphosphomevalonate (R03245, EC 2.7.4.2). Catalysed by phosphomevalonate kinase: mvaK2 (SATW20_06610).
Step 6: (R)-5-Diphosphomevalonate => Isopentenyl diphosphate. ATP + (R)-5-Diphosphomevalonate <=> ADP + Orthophosphate + Isopentenyl diphosphate + CO2 (R01121, EC 4.1.1.33). Catalysed by diphosphomevalonate decarboxylase: mvaD (SATW20_06600).
Step 7: Isopentenyl diphosphate <=> Dimethylallyl diphosphate (R01123, EC 5.3.3.2). Catalysed by isopentenyl-diphosphate Delta-isomerase: fni (SATW20_24770).

## Further reactions
  (S)-3-Hydroxy-3-methylglutaryl-CoA <=> (R)-Mevalonate. (R)-Mevalonate + CoA + 2 NAD+ <=> (S)-3-Hydroxy-3-methylglutaryl-CoA + 2 NADH + 2 H+ (R02081, EC 1.1.1.88). Catalysed by hydroxymethylglutaryl-CoA reductase: mvaA (SATW20_26670).
  4-(Cytidine 5'-diphospho)-2-C-methyl-D-erythritol => 2-Phospho-4-(cytidine 5'-diphospho)-2-C-methyl-D-erythritol. 4-(Cytidine 5'-diphospho)-2-C-methyl-D-erythritol + ATP <=> 2-Phospho-4-(cytidine 5'-diphospho)-2-C-methyl-D-erythritol + ADP (R05634, EC 2.7.1.148). Catalysed by 4-diphosphocytidyl-2-C-methyl-D-erythritol kinase: ispE (SATW20_05630).
  trans,trans-Farnesyl diphosphate => di-trans,poly-cis-Undecaprenyl diphosphate. trans,trans-Farnesyl diphosphate + 8 Isopentenyl diphosphate <=> di-trans,poly-cis-Undecaprenyl diphosphate + 8 Diphosphate (R06447, EC 2.5.1.31). Catalysed by undecaprenyl diphosphate synthase: uppS (SATW20_12540).
  trans,trans-Farnesyl diphosphate => all-trans-Heptaprenyl diphosphate. trans,trans-Farnesyl diphosphate + 4 Isopentenyl diphosphate <=> all-trans-Heptaprenyl diphosphate + 4 Diphosphate (R09247, EC 2.5.1.30). Catalysed by heptaprenyl diphosphate synthase component 1: SATW20_14690; heptaprenyl diphosphate synthase component 2: SATW20_14670.

## Compounds on the reference map, across all species
Pyruvate; Acetyl-CoA; D-Glyceraldehyde 3-phosphate; Isopentenyl diphosphate; Dimethylallyl diphosphate; Acetoacetyl-CoA; Geranyl diphosphate; Geranylgeranyl diphosphate; (S)-3-Hydroxy-3-methylglutaryl-CoA; (R)-Mevalonate; trans,trans-Farnesyl diphosphate; (R)-5-Phosphomevalonate; (2E,6E)-Farnesol; (R)-5-Diphosphomevalonate; all-trans-Hexaprenyl diphosphate; cis-1,4-Polyisoprene; 2-trans,6-trans-Farnesal; all-trans-Nonaprenyl diphosphate; all-trans-Octaprenyl diphosphate; all-trans-Heptaprenyl diphosphate; Protein C-terminal S-farnesyl-L-cysteine; di-trans,poly-cis-Undecaprenyl diphosphate; Protein C-terminal S-farnesyl-L-cysteine methyl ester; Phytyl diphosphate; ditrans,polycis-Polyprenyl diphosphate; Polyprenol; 2-C-Methyl-D-erythritol 4-phosphate; 4-(Cytidine 5'-diphospho)-2-C-methyl-D-erythritol; 2-Phospho-4-(cytidine 5'-diphospho)-2-C-methyl-D-erythritol; 1-Deoxy-D-xylulose 5-phosphate; 2-C-Methyl-D-erythritol 2,4-cyclodiphosphate; 1-Hydroxy-2-methyl-2-butenyl 4-diphosphate; Isoprene; 2-cis,6-trans-Farnesyl diphosphate; all-trans-Decaprenyl diphosphate; trans,octacis-Decaprenyl diphosphate; Farnesylcysteine; 2-cis,6-cis-Farnesyl diphosphate; tritrans,heptacis-Undecaprenyl diphosphate; trans,polycis-Polyprenyl diphosphate; S-Farnesyl protein; trans,trans-Farnesyl phosphate; Isopentenyl phosphate; (R)-Mevalonate 3-phosphate; (R)-Mevalonate 3,5-bisphosphate; trans-Anhydromevalonate 5-phosphate

The pathway described above: Terpenoid backbone biosynthesis - Staphylococcus aureus subsp. aureus TW20 (MRSA)
KEGG pathway suw00900
Class: Metabolism > Metabolism of terpenoids and polyketides

Terpenoids, also known as isoprenoids, are a large class of natural products consisting of isoprene (C5) units. There are two biosynthetic pathways, the mevalonate pathway and the non-mevalonate pathway or the MEP/DOXP pathway, for the terpenoid building blocks: isopentenyl diphosphate (IPP) and dimethylallyl diphosphate (DMAPP). The action of prenyltransferases then generates higher-order building blocks: geranyl diphosphate (GPP), farsenyl diphosphate (FPP), and geranylgeranyl diphosphate (GGPP), which are the precursors of monoterpenoids (C10), sesquiterpenoids (C15), and diterpenoids (C20), respectively. Condensation of these building blocks gives rise to the precursors of sterols (C30) and carotenoids (C40). The MEP/DOXP pathway is absent in higher animals and fungi, but in green plants the MEP/DOXP and mevalonate pathways co-exist in separate cellular compartments. The MEP/DOXP pathway, operating in the plastids, is responsible for the formation of essential oil monoterpenes and linalyl acetate, some sesquiterpenes, diterpenes, and carotenoids and phytol. The mevalonate pathway, operating in the cytosol, gives rise to triterpenes, sterols, and most sesquiterpenes.

## Modules complete in this genome
  C10-C20 isoprenoid biosynthesis, bacteria (M00364)

## Related pathways
  Glycolysis / Gluconeogenesis; Ubiquinone and other terpenoid-quinone biosynthesis; Cysteine and methionine metabolism; Carotenoid biosynthesis
